iCBI665 (TrinhLab/ctherm-gem): Glutamate metabolism
Organism: an organism or community that the file does not name
4 reactions and 14 genes.
The model file names no subsystems; reactions are grouped by the subsystem or pathway that their identifiers have in BiGG, VMH, KEGG or MetaCyc, so a group may be only a fragment of its pathway.

1. L Glutamate NADP plus oxidoreductase transaminating, EC 1.4.1.13
   NADPH + 2-Oxoglutarate + L-Glutamine + H+ => NADP + 2 L-Glutamate  (cytosol_0)
   Genes: CLO1313_RS10305_CDS_1 or CLO1313_RS10290_CDS_1 or CLO1313_RS09345_CDS_1

2. L Glutamate NADP plus oxidoreductase deaminating, EC 1.4.1.13, 1.4.1.3, 1.4.1.4
   H2O + NADP + L-Glutamate => NADPH + NH3 + 2-Oxoglutarate + H+  (cytosol_0)
   Genes: CLO1313_RS09335_CDS_1 or CLO1313_RS07420_CDS_1 or CLO1313_RS08370_CDS_1 or CLO1313_RS09345_CDS_1

3. L Glutamate ammonia ligase ADP forming, EC 6.3.1.2
   ATP + NH3 + L-Glutamate => ADP + Phosphate + L-Glutamine + H+  (cytosol_0)
   Genes: CLO1313_RS06875_CDS_1 or CLO1313_RS11700_CDS_1 or CLO1313_RS10315_CDS_1 or CLO1313_RS10285_CDS_1

4. CustomReaction, EC 6.3.5.7
   H2O + ATP + L-Glutamine + Glutamine tRNA charged with glutamate => ADP + Phosphate + L-Glutamate + H+ + Gln-tRNA(Gln)  (cytosol_0)
   Genes: CLO1313_RS06015_CDS_1 or CLO1313_RS11710_CDS_1 or CLO1313_RS06020_CDS_1 or CLO1313_RS11705_CDS_1

Genes: CLO1313_RS10305_CDS_1, CLO1313_RS10290_CDS_1, CLO1313_RS09345_CDS_1, CLO1313_RS09335_CDS_1, CLO1313_RS07420_CDS_1, CLO1313_RS08370_CDS_1, CLO1313_RS06875_CDS_1, CLO1313_RS11700_CDS_1, CLO1313_RS10315_CDS_1, CLO1313_RS10285_CDS_1, CLO1313_RS06015_CDS_1, CLO1313_RS11710_CDS_1, CLO1313_RS06020_CDS_1, CLO1313_RS11705_CDS_1